One subsystem of bin_31_metaspades (gzampieri/coco_paper), a genome-scale metabolic model of an organism or community that the file does not name: 5 reactions and 2 genes.
The model file names no subsystems; reactions are grouped by the subsystem or pathway that their identifiers have in BiGG, VMH, KEGG or MetaCyc, so a group may be only a fragment of its pathway.

reaction | equation | compartment | EC | gene rule | PMID
Acetoin dehydrogenase | NAD+ + R Acetoin => H+ + NADH + Diacetyl | cytosol | 1.1.1.303 | bin_31_metaspades__24_30 | -
Acetoin dehydrogenase | NADP+ + R Acetoin => H+ + NADPH + Diacetyl | cytosol | - | bin_31_metaspades__24_30 | -
Butyrate kinase | ATP + Butyrate (n-C4:0) => ADP + Butanoyl phosphate | cytosol | 2.7.2.7 | bin_31_metaspades__56_10 | -
Phosphate butyryltransferase | Butanoyl-CoA + Phosphate <=> CoA + Butanoyl phosphate | cytosol | 2.3.1.19 | - | -
HCO3 equilibration reaction | CO2 + H2O <=> H+ + Bicarbonate | cytosol | 4.2.1.1 | none (spontaneous) | -

Genes: bin_31_metaspades__24_30, bin_31_metaspades__56_10

Subsystem: Butanoate metabolism